One subsystem of SRR9220459.asm1 (Gibbons-Lab/2021_microbiome_course_data), a genome-scale metabolic model of an organism or community that the file does not name: 3 reactions and 4 genes.
The model file names no subsystems; reactions are grouped by the subsystem or pathway that their identifiers have in BiGG, VMH, KEGG or MetaCyc, so a group may be only a fragment of its pathway.

1. Aldehyde dehydrogenase  formaldehyde  NAD, EC 1.2.1.46
   Formaldehyde + H2O + NAD+ => Formate + 2 H+ + NADH  (cytosol)
   Genes: k141_201_49 or k141_223_6

2. CMCBTFL
   Carboxymycobactin T (R=8 carbon, final carbon is carboxyl group) [cytosol] + Iron (Fe3+) [extracellular space] => Iron(III) chelated carboxymycobactin T (R=8 carbon, final carbon is carboxyl group) [cytosol]
   Genes: k141_148_26 and k141_148_27

3. CMCBTFU
   Iron(III) chelated carboxymycobactin T (R=8 carbon, final carbon is carboxyl group) => Carboxymycobactin T (R=8 carbon, final carbon is carboxyl group) + Iron (Fe3+) + H+  (cytosol)
   Genes: k141_148_26 and k141_148_27

Subsystem: Redox Metabolism